Path2Models BMID000000140410: Biosynthesis of unsaturated fatty acids
Organism: Persephonella marina (strain DSM 14350 / EX-H1)
6 reactions and 7 genes.
The model assigns no subsystems; reactions are grouped by the KEGG pathway of their KEGG reaction, so a group may be only a fragment of its pathway. Arrows are two-way because the pipeline did not curate directions.

1. R07765, EC 1.3.1.93
   H(+) + NADH(2-) + (2E)-Octadecenoyl-[acp] ⇌ Octadecanoyl-[acyl-carrier protein] + NAD(+)  (intracellular)
   Genes: PERMA_1874

2. R07764, EC 4.2.1.134
   H2O + (2E)-Octadecenoyl-[acp] ⇌ 3-Hydroxyoctadecanoyl-[acp]  (intracellular)
   Genes: PERMA_1468

3. R07763, EC 1.1.1.100
   H(+) + 3-Oxostearoyl-[acp] + NADPH ⇌ 3-Hydroxyoctadecanoyl-[acp] + NADP(+)  (intracellular)
   Genes: PERMA_0507 or PERMA_1399

4. R07759, EC 1.1.1.-, 1.1.1.211, 1.1.1.330
   H(+) + 3-oxooctadecanoyl-CoA(4-) + NADPH ⇌ 3-hydroxyoctadecanoyl-CoA(4-) + NADP(+)  (intracellular)
   Genes: PERMA_0507 or PERMA_1399

5. R07762, EC 2.3.1.179, 2.3.1.199, 2.3.1.41
   CO(2) + 3-Oxostearoyl-[acp] + holo-[acyl-carrier protein] ⇌ carboxyacetyl-[acyl-carrier protein] + palmitoyl-[acyl-carrier protein]  (intracellular)
   Genes: PERMA_0509

6. Palmitoyl-CoA hydrolase, EC 3.1.2.2, 3.1.2.22
   H2O + palmitoyl-CoA ⇌ H(+) + palmitate + CoA  (intracellular)
   Genes: PERMA_1167 or PERMA_1924